filtered-Reactions.tbl (DriesClose/Validation-PaRMMoSaHN): pentose phosphate pathway (non-oxidative branch) II
Organism: an organism or community that the file does not name
19 reactions and 5 genes.

reaction | equation | compartment | EC | gene rule | PMID
diphosphate:D-fructose-6-phosphate 1-phosphotransferase | PPi + D-fructose-6-phosphate → Phosphate + H+ + D-fructose-1,6-bisphosphate | cytosol | 2.7.1.90 | MAHDIM_07590 | -
D-fructose-1,6-bisphosphate D-glyceraldehyde-3-phosphate-lyase (glycerone-phosphate-forming) | D-fructose-1,6-bisphosphate ⇌ Glycerone-phosphate + Glyceraldehyde3-phosphate | cytosol | 4.1.2.13, 4.1.2.7 | MAHDIM_11065 | -
Sedoheptulose 1,7-bisphosphate D-glyceraldehyde-3-phosphate-lyase | Sedoheptulose 1,7-bisphosphate ⇌ Glycerone-phosphate + D-Erythrose4-phosphate | cytosol | 4.1.2.13, 4.1.2.7 | MAHDIM_11065 | -
D-Fructose 1-phosphate D-glyceraldehyde-3-phosphate-lyase | D-fructose-1-phosphate ⇌ Glycerone-phosphate + D-Glyceraldehyde | cytosol | 4.1.2.13, 4.1.2.7 | MAHDIM_11065 | -
beta-D-fructose-1,6-bisphosphate D-glyceraldehyde-3-phosphate-lyase (glycerone-phosphate-forming) | 1,6-di-O-phosphonato-beta-D-fructofuranose ⇌ Glycerone-phosphate + Glyceraldehyde3-phosphate | cytosol | 4.1.2.13, 4.1.2.7 | MAHDIM_11065 | -
D-Fructose 6-phosphate:D-glyceraldehyde-3-phosphate glycolaldehyde transferase | D-fructose-6-phosphate + Glyceraldehyde3-phosphate ⇌ D-Xylulose5-phosphate + D-Erythrose4-phosphate | cytosol | 2.2.1.1 | MAHDIM_09155 | -
D-Ribulose-5-phosphate 3-epimerase | D-Ribulose5-phosphate ⇌ D-Xylulose5-phosphate | cytosol | 5.1.3.1 | MAHDIM_11200 | -
Sedoheptulose-7-phosphate:D-glyceraldehyde-3-phosphate glycolaldehyde transferase | Glyceraldehyde3-phosphate + Sedoheptulose7-phosphate ⇌ ribose-5-phosphate + D-Xylulose5-phosphate | cytosol | 2.2.1.1 | MAHDIM_09155 | -
D-ribose-5-phosphate aldose-ketose-isomerase | ribose-5-phosphate ⇌ D-Ribulose5-phosphate | cytosol | 5.3.1.6 | MAHDIM_12650 | -
D-ribose-5-phosphate aldose-ketose-isomerase | alpha-D-Ribose 5-phosphate ⇌ D-Ribulose5-phosphate | cytosol | 5.3.1.6 | MAHDIM_12650 | -
sedoheptulose-7-phosphate:D-glyceraldehyde-3-phosphate glycolaldehydetransferase | ribose-5-phosphate + Aminofructose 6-phosphate ⇌ Sedoheptulose7-phosphate + Iminoerythrose 4-phosphate | cytosol | 2.2.1.1 | MAHDIM_09155 | -
D-Sedoheptulose-7-phosphate:thiamin diphosphate glycolaldehydetransferase | TPP + Sedoheptulose7-phosphate ⇌ ribose-5-phosphate + 2-(1,2-Dihydroxyethyl)-TPP | cytosol | 2.2.1.1 | MAHDIM_09155 | -
D-xylulose-5-phosphate:thiamin diphosphate glycolaldehydetransferase | TPP + D-Xylulose5-phosphate ⇌ Glyceraldehyde3-phosphate + 2-(1,2-Dihydroxyethyl)-TPP | cytosol | 2.2.1.1 | MAHDIM_09155 | -
Sedoheptulose-7-phosphate:D-glyceraldehyde-3-phosphate glycolaldehyde transferase | Glyceraldehyde3-phosphate + Sedoheptulose7-phosphate ⇌ D-Xylulose5-phosphate + alpha-D-Ribose 5-phosphate | cytosol | 2.2.1.1 | MAHDIM_09155 | -
beta-D-Fructose 6-phosphate:D-glyceraldehyde-3-phosphate glycolaldehyde transferase | Glyceraldehyde3-phosphate + 6-O-phosphonato-beta-D-fructofuranose ⇌ D-Xylulose5-phosphate + D-Erythrose4-phosphate | cytosol | 2.2.1.1 | MAHDIM_09155 | -
sedoheptulose-7-phosphate:D-glyceraldehyde-3-phosphate glycolaldehydetransferase | Aminofructose 6-phosphate + alpha-D-Ribose 5-phosphate ⇌ Sedoheptulose7-phosphate + Iminoerythrose 4-phosphate | cytosol | 2.2.1.1 | MAHDIM_09155 | -
D-Sedoheptulose-7-phosphate:thiamin diphosphate glycolaldehydetransferase | TPP + Sedoheptulose7-phosphate ⇌ 2-(1,2-Dihydroxyethyl)-TPP + alpha-D-Ribose 5-phosphate | cytosol | 2.2.1.1 | MAHDIM_09155 | -
diphosphate:beta-D-fructose-6-phosphate 1-phosphotransferase | PPi + 6-O-phosphonato-beta-D-fructofuranose → Phosphate + H+ + 1,6-di-O-phosphonato-beta-D-fructofuranose | cytosol | 2.7.1.90 | MAHDIM_07590 | -
Ribulose Phosphate 3 Epimerase | L-ribulose-5-phosphate ⇌ L-Xylulose 5-phosphate | cytosol | 5.1.3.1 | MAHDIM_11200 | -

Genes: MAHDIM_07590, MAHDIM_12650, MAHDIM_09155, MAHDIM_11065, MAHDIM_11200